# Sphingolipid metabolism - Enterobacter hormaechei subsp. xiangfangensis
KEGG pathway exf00600
Organism: Enterobacter hormaechei subsp. xiangfangensis (Prokaryotes > Bacteria > Enterobacteria > Enterobacter)
Projected from a reference pathway through KEGG orthologs, so not all of it need apply to this organism.
Class: Metabolism > Lipid metabolism

Reactions
- Digalactosylceramide => Galactosylceramide. Digalactosylceramide + H2O <=> Galactosylceramide + D-Galactose (R04019, EC 3.2.1.22). Catalysed by alpha-galactosidase: BFV63_21790.
- Lactosylceramide => Glucosylceramide. Lactosylceramide + H2O <=> Glucosylceramide + D-Galactose (R03355, EC 3.2.1.23). Catalysed by beta-galactosidase: lacZ (BFV63_05075).
- Gangliotriaosylceramide-II3 sulfate => Lactosylceramide sulfate. Gangliotriaosylceramide-II3 sulfate + H2O <=> Lactosylceramide sulfate + N-Acetyl-D-galactosamine (R12963, EC 3.2.1.52). Catalysed by hexosaminidase: BFV63_02475.
- Globoside => alpha-D-Galactosyl-(1->4)-beta-D-galactosyl-(1->4)-beta-D-glucosyl-(1<->1)-ceramide. alpha-D-Galactosyl-(1->4)-beta-D-galactosyl-(1->4)-beta-D-glucosyl-(1<->1)-ceramide + N-Acetyl-D-galactosamine <=> Globoside + H2O (R04184, EC 3.2.1.52). Catalysed by hexosaminidase: BFV63_02475.
- alpha-D-Galactosyl-(1->4)-beta-D-galactosyl-(1->4)-beta-D-glucosyl-(1<->1)-ceramide => Lactosylceramide. alpha-D-Galactosyl-(1->4)-beta-D-galactosyl-(1->4)-beta-D-glucosyl-(1<->1)-ceramide + H2O <=> D-Galactose + Lactosylceramide (R03618, EC 3.2.1.22). Catalysed by alpha-galactosidase: BFV63_21790.
- N-Acetyl-D-galactosaminyl-(N-acetylneuraminyl)-D-galactosyl-D-glucosylceramide => GM3. N-Acetyl-D-galactosaminyl-(N-acetylneuraminyl)-D-galactosyl-D-glucosylceramide + H2O <=> GM3 + N-Acetyl-D-galactosamine (R04586, EC 3.2.1.52). Catalysed by hexosaminidase: BFV63_02475.
- GA2 => Lactosylceramide. GA2 + H2O <=> Lactosylceramide + N-Acetyl-D-galactosamine (R03492, EC 3.2.1.52). Catalysed by hexosaminidase: BFV63_02475.

Compounds on the reference map, across all species
L-Serine; Palmitoyl-CoA; N-Acylsphingosine; Sphingosine; Ethanolamine phosphate; Sphingomyelin; Sphinganine; Sphinganine 1-phosphate; Glucosylceramide; Lactosylceramide; Psychosine; Galactosylceramide; 3-Dehydrosphinganine; Ceramide 1-phosphate; D-Glucosylsphingosine; Globoside; Lactosylceramide sulfate; Sphingosyl-phosphocholine; GM3; alpha-D-Galactosyl-(1->4)-beta-D-galactosyl-(1->4)-beta-D-glucosyl-(1<->1)-ceramide; N-Acetyl-D-galactosaminyl-(N-acetylneuraminyl)-D-galactosyl-D-glucosylceramide; D-Galactosyl-N-acetyl-D-galactosaminyl-(N-acetylneuraminyl)-D-galactosyl-D-glucosylceramide; Ceramide 2-aminoethylphosphonate; Ceramide phosphoethanolamine; Sphingosine 1-phosphate; Sulfatide; Digalactosylceramide; Digalactosylceramide sulfate; GM4; GA2; GA1; Dihydroceramide; Phytosphingosine; Phytoceramide; Gangliotriaosylceramide-II3 sulfate

Related pathways
- Glycine, serine and threonine metabolism
